# Ascorbate and aldarate metabolism - Kosakonia sp. CCTCC M2018092
KEGG pathway kot00053
Organism: Kosakonia sp. CCTCC M2018092 (Prokaryotes > Bacteria > Enterobacteria > Kosakonia)
The steps and any description are KEGG's general ones. This genome's genes are matched to them by orthology.
Class: Metabolism > Carbohydrate metabolism

[Reactions]
  UDP-glucose => UDP-glucuronate. UDP-glucose + H2O + 2 NAD+ <=> UDP-glucuronate + 2 NADH + 2 H+ (R00286, EC 1.1.1.22). Catalysed by UDPglucose 6-dehydrogenase: EH164_08175.
  L-Gulonate <=> L-Gulono-1,4-lactone. L-Gulono-1,4-lactone + H2O <=> L-Gulonate (R02933, EC 3.1.1.17). Catalysed by gluconolactonase: EH164_00450.
  L-Ribulose 5-phosphate <=> D-Xylulose 5-phosphate (R05850, EC 5.1.3.4). Catalysed by L-ribulose-5-phosphate 4-epimerase: araD (EH164_18710).
  D-Glucarate <=> 5-Dehydro-4-deoxy-D-glucarate. D-Glucarate <=> 5-Dehydro-4-deoxy-D-glucarate + H2O (R02752, EC 4.2.1.40). Catalysed by glucarate dehydratase: gudD (EH164_17890).
  5-Dehydro-4-deoxy-D-glucarate <=> 2-Hydroxy-3-oxopropanoate + Pyruvate. 5-Dehydro-4-deoxy-D-glucarate <=> Pyruvate + 2-Hydroxy-3-oxopropanoate (R02754, EC 4.1.2.20). Catalysed by 2-dehydro-3-deoxyglucarate aldolase: EH164_02725.
  2-Hydroxy-3-oxopropanoate + Pyruvate <=> 2-Dehydro-3-deoxy-D-glucarate (R03277, EC 4.1.2.20). Catalysed by 2-dehydro-3-deoxyglucarate aldolase: EH164_02725.
  D-Glucarate <=> 2-Dehydro-3-deoxy-D-glucarate. D-Glucarate <=> 2-Dehydro-3-deoxy-D-glucarate + H2O (R08056, EC 4.2.1.40). Catalysed by glucarate dehydratase: gudD.
  D-Galactarate <=> 5-Dehydro-4-deoxy-D-glucarate. D-Galactarate <=> 5-Dehydro-4-deoxy-D-glucarate + H2O (R05608, EC 4.2.1.42). Catalysed by galactarate dehydratase: garD (EH164_02715).
